Methylococcus_capsulatus_str._Bath_SEED_model (yw595/SEED): Inorganic Sulfur Assimilation
Organism: Methylococcus capsulatus str. Bath
6 reactions and 6 genes.

- ATP + Sulfate + H+ ⇌ PPi + APS in the cytosol. ATP:sulfate adenylyltransferase (EC 2.7.7.4), encoded by peg.2557 and peg.2558.
- ATP + APS ⇌ ADP + 3-phosphoadenylylsulfate in the cytosol. ATP:adenylylsulfate 3'-phosphotransferase (EC 2.7.1.25), encoded by (peg.2149) or (peg.2557).
- 3-phosphoadenylylsulfate + trdrd → Adenosine 3-5-bisphosphate + Sulfite + trdox in the cytosol. adenosine 3',5'-bisphosphate,sulfite:oxidized-thioredoxin oxidoreductase (EC 1.8.4.8), encoded by peg.2406.
- H2O + Adenosine 3-5-bisphosphate → Phosphate + AMP + H+ in the cytosol. Adenosine 3',5'-bisphosphate 3'(2')-phosphohydrolase (EC 3.1.3.7), encoded by peg.2025.
- 3 NADPH + 4 H+ + Sulfite → 3 H2O + 3 NADP + H2S in the cytosol. hydrogen-sulfide:NADP+ oxidoreductase (EC 1.8.2.2), encoded by peg.25.
- APS + trdrd → AMP + Sulfite + trdox in the cytosol. APSPTi (EC 1.8.4.10), encoded by peg.2406.